One subsystem of Limosilactobacillus_vaginalis_MAG_02_testmultiplegenomes (TheMEMOLab/SalmonMicrobialGenomeAtlas_SMGA), a genome-scale metabolic model of Limosilactobacillus vaginalis: 10 reactions and 6 genes.

- 2-Deoxy-5-hydroxymethylcytidine-5-diphosphate + ATP ⇌ 2-Deoxy-5-hydroxymethylcytidine-5-triphosphate + ADP in the cytosol. ATP:2-deoxy-5-hydroxymethylcytidine-5-diphosphate phosphotransferase, encoded by Limosilactobacillus_vaginalis_MAG_02__testmultiplegenomes.RAST.CDS.877.
- cytosine + H2O + H+ → Ammonium + uracil in the cytosol. Cytosine Deaminase (EC 3.5.4.1), encoded by Limosilactobacillus_vaginalis_MAG_02__testmultiplegenomes.RAST.CDS.272.
- dUTP + H2O → dUMP + H+ + Diphosphate in the cytosol. DUTP Diphosphatase (EC 3.6.1.-, 3.6.1.23, 3.6.1.9), encoded by Limosilactobacillus_vaginalis_MAG_02__testmultiplegenomes.RAST.CDS.1192.
- dUMP + H2O → Deoxyuridine + phosphate in the cytosol. 5-Nucleotidase (dUMP) (EC 3.1.3.5, 3.1.3.89), encoded by Limosilactobacillus_vaginalis_MAG_02__testmultiplegenomes.RAST.CDS.905 or Limosilactobacillus_vaginalis_MAG_02__testmultiplegenomes.RAST.CDS.692.
- 5-Methylcytosine + H2O + H+ → Ammonium + Thymine in the cytosol. 5-Methylcytosine aminohydrolase, encoded by Limosilactobacillus_vaginalis_MAG_02__testmultiplegenomes.RAST.CDS.272.
- H2O + UMP → phosphate + Uridine in the cytosol. 5-Nucleotidase (UMP) (EC 3.1.3.5), encoded by Limosilactobacillus_vaginalis_MAG_02__testmultiplegenomes.RAST.CDS.905 or Limosilactobacillus_vaginalis_MAG_02__testmultiplegenomes.RAST.CDS.692.
- dCMP + H2O → Deoxycytidine + phosphate in the cytosol. 5-Nucleotidase (dCMP) (EC 3.1.3.5, 3.1.3.89), encoded by Limosilactobacillus_vaginalis_MAG_02__testmultiplegenomes.RAST.CDS.692 or Limosilactobacillus_vaginalis_MAG_02__testmultiplegenomes.RAST.CDS.905.
- CMP + H2O → Cytidine + phosphate in the cytosol. 5-Nucleotidase (CMP) (EC 3.1.3.5, 3.1.3.91), encoded by Limosilactobacillus_vaginalis_MAG_02__testmultiplegenomes.RAST.CDS.905 or Limosilactobacillus_vaginalis_MAG_02__testmultiplegenomes.RAST.CDS.692.
- dTMP + H2O → phosphate + Thymidine in the cytosol. 5-Nucleotidase (dTMP) (EC 3.1.3.35, 3.1.3.5, 3.1.3.89), encoded by Limosilactobacillus_vaginalis_MAG_02__testmultiplegenomes.RAST.CDS.905 or Limosilactobacillus_vaginalis_MAG_02__testmultiplegenomes.RAST.CDS.692.
- 5,6-dihydrouracil + NAD+ → H+ + NADH + uracil in the cytosol. 5, 6-Dihydrouracil:NAD+ Oxidoreductase, encoded by Limosilactobacillus_vaginalis_MAG_02__testmultiplegenomes.RAST.CDS.126.

Genes: Limosilactobacillus_vaginalis_MAG_02__testmultiplegenomes.RAST.CDS.877, Limosilactobacillus_vaginalis_MAG_02__testmultiplegenomes.RAST.CDS.272, Limosilactobacillus_vaginalis_MAG_02__testmultiplegenomes.RAST.CDS.1192, Limosilactobacillus_vaginalis_MAG_02__testmultiplegenomes.RAST.CDS.905, Limosilactobacillus_vaginalis_MAG_02__testmultiplegenomes.RAST.CDS.692, Limosilactobacillus_vaginalis_MAG_02__testmultiplegenomes.RAST.CDS.126

Subsystem: Pyrimidine catabolism